Path2Models BMID000000142011: alpha-Linolenic acid metabolism
Organism: Herbaspirillum seropedicae (strain SmR1)
10 reactions and 21 genes.
The model assigns no subsystems; reactions are grouped by the KEGG pathway of their KEGG reaction, so a group may be only a fragment of its pathway. Arrows are two-way because the pipeline did not curate directions.

1. R07899, EC 2.3.1.16
   CoA + OPC4-3-ketoacyl-CoA ⇌ acetyl-CoA(4-) + jasmonoyl-CoA  (intracellular)
   Genes: Hsero_0256 or MetaCyc_GCTT_256_MONOMER or MetaCyc_GCTT_4000_MONOMER
   KEGG R07899

2. R07902, EC 3.1.2.20, 3.2.1.-
   H2O + jasmonoyl-CoA ⇌ H(+) + CoA + (+)-7-iso-jasmonate  (intracellular)
   Genes: MetaCyc_GCTT_3861_MONOMER
   KEGG R07902

3. R07895, EC 2.3.1.16
   CoA + OPC6-3-ketoacyl-CoA ⇌ acetyl-CoA(4-) + OPC4-CoA  (intracellular)
   Genes: Hsero_0256 or MetaCyc_GCTT_256_MONOMER or MetaCyc_GCTT_4000_MONOMER
   KEGG R07895

4. R07891, EC 2.3.1.16
   CoA + OPC8-3-ketoacyl-CoA ⇌ acetyl-CoA(4-) + OPC6-CoA  (intracellular)
   Genes: Hsero_0256 or MetaCyc_GCTT_256_MONOMER or MetaCyc_GCTT_4000_MONOMER
   KEGG R07891

5. R07893, EC 4.2.1.17, 4.2.1.74
   H2O + OPC6-trans-2-enoyl-CoA ⇌ OPC6-3-hydroxyacyl-CoA  (intracellular)
   Genes: MetaCyc_GCTT_4136_MONOMER or MetaCyc_GCTT_257_MONOMER or MetaCyc_GCTT_325_MONOMER or MetaCyc_GCTT_823_MONOMER or MetaCyc_GCTT_2549_MONOMER or MetaCyc_GCTT_3076_MONOMER or MetaCyc_GCTT_3774_MONOMER or MetaCyc_GCTT_3886_MONOMER or MetaCyc_GCTT_4006_MONOMER or MetaCyc_GCTT_4131_MONOMER
   KEGG R07893

6. R07894, EC 1.1.1.211, 1.1.1.35
   H(+) + NADH(2-) + OPC6-3-ketoacyl-CoA ⇌ OPC6-3-hydroxyacyl-CoA + NAD(+)  (intracellular)
   Genes: MetaCyc_GCTT_255_MONOMER or MetaCyc_GCTT_925_MONOMER or MetaCyc_GCTT_1173_MONOMER or MetaCyc_GCTT_3315_MONOMER or MetaCyc_GCTT_4009_MONOMER or MetaCyc_GCTT_4132_MONOMER or MetaCyc_GCTT_4529_MONOMER
   KEGG R07894

7. R07898, EC 1.1.1.211, 1.1.1.35
   H(+) + NADH(2-) + OPC4-3-ketoacyl-CoA ⇌ OPC4-3-hydroxyacyl-CoA + NAD(+)  (intracellular)
   Genes: MetaCyc_GCTT_255_MONOMER or MetaCyc_GCTT_925_MONOMER or MetaCyc_GCTT_1173_MONOMER or MetaCyc_GCTT_3315_MONOMER or MetaCyc_GCTT_4009_MONOMER or MetaCyc_GCTT_4132_MONOMER or MetaCyc_GCTT_4529_MONOMER
   KEGG R07898

8. R07897, EC 4.2.1.17, 4.2.1.74
   H2O + OPC4-trans-2-enoyl-CoA ⇌ OPC4-3-hydroxyacyl-CoA  (intracellular)
   Genes: MetaCyc_GCTT_4136_MONOMER or MetaCyc_GCTT_257_MONOMER or MetaCyc_GCTT_325_MONOMER or MetaCyc_GCTT_823_MONOMER or MetaCyc_GCTT_2549_MONOMER or MetaCyc_GCTT_3076_MONOMER or MetaCyc_GCTT_3774_MONOMER or MetaCyc_GCTT_3886_MONOMER or MetaCyc_GCTT_4006_MONOMER or MetaCyc_GCTT_4131_MONOMER
   KEGG R07897

9. R07890, EC 1.1.1.211, 1.1.1.35
   H(+) + NADH(2-) + OPC8-3-ketoacyl-CoA ⇌ OPC8-3-hydroxyacyl-CoA + NAD(+)  (intracellular)
   Genes: MetaCyc_GCTT_255_MONOMER or MetaCyc_GCTT_925_MONOMER or MetaCyc_GCTT_1173_MONOMER or MetaCyc_GCTT_3315_MONOMER or MetaCyc_GCTT_4009_MONOMER or MetaCyc_GCTT_4132_MONOMER or MetaCyc_GCTT_4529_MONOMER
   KEGG R07890

10. R07889, EC 4.2.1.17, 4.2.1.74
   H2O + OPC8-trans-2-enoyl-CoA ⇌ OPC8-3-hydroxyacyl-CoA  (intracellular)
   Genes: MetaCyc_GCTT_4136_MONOMER or MetaCyc_GCTT_257_MONOMER or MetaCyc_GCTT_325_MONOMER or MetaCyc_GCTT_823_MONOMER or MetaCyc_GCTT_2549_MONOMER or MetaCyc_GCTT_3076_MONOMER or MetaCyc_GCTT_3774_MONOMER or MetaCyc_GCTT_3886_MONOMER or MetaCyc_GCTT_4006_MONOMER or MetaCyc_GCTT_4131_MONOMER
   KEGG R07889

Genes: Hsero_0256, MetaCyc_GCTT_256_MONOMER, MetaCyc_GCTT_4000_MONOMER, MetaCyc_GCTT_4136_MONOMER, MetaCyc_GCTT_257_MONOMER, MetaCyc_GCTT_325_MONOMER, MetaCyc_GCTT_823_MONOMER, MetaCyc_GCTT_2549_MONOMER, MetaCyc_GCTT_3076_MONOMER, MetaCyc_GCTT_3774_MONOMER, MetaCyc_GCTT_3886_MONOMER, MetaCyc_GCTT_4006_MONOMER, MetaCyc_GCTT_4131_MONOMER, MetaCyc_GCTT_3861_MONOMER, MetaCyc_GCTT_255_MONOMER, MetaCyc_GCTT_925_MONOMER, MetaCyc_GCTT_1173_MONOMER, MetaCyc_GCTT_3315_MONOMER, MetaCyc_GCTT_4009_MONOMER, MetaCyc_GCTT_4132_MONOMER, MetaCyc_GCTT_4529_MONOMER